Fluorobenzoate degradation in Pseudomonas syringae pv. syringae (strain B728a)
Subsystem of Path2Models BMID000000140714, a genome-scale metabolic model of Pseudomonas syringae pv. syringae (strain B728a). It holds 2 reactions and 1 gene.
The model assigns no subsystems; reactions are grouped by the KEGG pathway of their KEGG reaction, so a group may be only a fragment of its pathway. Arrows are two-way because the pipeline did not curate directions.

reaction | equation | compartment | EC | gene rule | PMID
4-fluoromuconolactone lactonohydrolase | H2O + 4-Fluoromuconolactone <-> 2 H(+) + maleylacetate + fluoride | intracellular | 3.1.1.45 | Psyr_2534 | -
5-fluoromuconolactone lactonohydrolase | H2O + 5-Fluoromuconolactone <-> 2 H(+) + maleylacetate + fluoride | intracellular | 3.1.1.45 | Psyr_2534 | -